iPC815 (pascalaldo/bigg_models_data): Murein Recycling
Organism: an organism or community that the file does not name
27 reactions and 16 genes.
The model file names no subsystems; reactions are grouped by the subsystem or pathway that their identifiers have in BiGG, VMH, KEGG or MetaCyc, so a group may be only a fragment of its pathway.

reaction | equation | compartment | EC | gene rule | PMID
LALGP: L-alanyl-gamma-L-glutamate peptidase | L-alanine-L-glutamate + H2O -> L-Alanine + L-Glutamate | cytosol | 3.4.13.18 | YPO3230 | -
MDDEP2pp: murein D;D-endopeptidase (murein3px4p) (periplasm) | H2O + two disacharide linked murein units; tripeptide crosslinked tetrapeptide (A2pm->D-ala) (middle of chain) -> two linked disacharide tetrapeptide and tripeptide murein units (uncrosslinked; middle of chain) | periplasm | - | YPO3506 or YPO2752 or YPO1176 | -
MLTGY2pp: murein lytic transglycosylase (murein4p3p) (periplasm) | two linked disacharide tetrapeptide and tripeptide murein units (uncrosslinked; middle of chain) -> N-Acetyl-D-glucosamine(anhydrous)N-Acetylmuramyl-tripeptide + N-Acetyl-D-glucosamine(anhydrous)N-Acetylmuramyl-tetrapeptide | periplasm | - | YPO0452 or YPO1025 or YPO2957 or YPO2438 or YPO0954 | -
AGM3PApp: N-Acetyl-D-glucosamine(anhydrous)N-Acetylmuramyl-tripeptide amidase (periplasm) | N-Acetyl-D-glucosamine(anhydrous)N-Acetylmuramyl-tripeptide + H2O -> L-alanine-D-glutamate-meso-2;6-diaminoheptanedioate + N-Acetyl-D-glucosamine(anhydrous)N-Acetylmuramic acid | periplasm | - | YPO1023 | -
3PEPTabcpp: tripeptide (LalaDgluMdap) transport via ABC system (periplasm) | L-alanine-D-glutamate-meso-2;6-diaminoheptanedioate [periplasm] + ATP [cytosol] + H2O [cytosol] -> L-alanine-D-glutamate-meso-2;6-diaminoheptanedioate [cytosol] + ADP [cytosol] + H+ [cytosol] + Phosphate [cytosol] | several | - | - | -
UM3PL: UDP-N-acetylmuramate:L-alanyl-gamma-D-glutamyl-meso-diaminopimelate ligase | L-alanine-D-glutamate-meso-2;6-diaminoheptanedioate + ATP + UDP-N-acetylmuramate -> ADP + H+ + Phosphate + UDP-N-acetylmuramoyl-L-alanyl-D-gamma-glutamyl-meso-2;6-diaminopimelate | cytosol | - | YPO3519 | -
AGMt2pp: GlcNAc-anhMurNAc transport in via proton symport (periplasm) | N-Acetyl-D-glucosamine(anhydrous)N-Acetylmuramic acid [periplasm] + H+ [periplasm] -> N-Acetyl-D-glucosamine(anhydrous)N-Acetylmuramic acid [cytosol] + H+ [cytosol] | several | - | YPO3162 | -
AGMH: N-Acetyl-D-glucosamine(anhydrous)N-Acetylmuramyl beta -1;4-N-acetylglucosaminidase | N-Acetyl-D-glucosamine(anhydrous)N-Acetylmuramic acid + H2O -> N-Acetyl-D-glucosamine + 1;6-anhydrous-N-Acetylmuramate | cytosol | - | YPO1615 | -
ACGAMK: N-acetylglucosamine kinase | N-Acetyl-D-glucosamine + ATP -> N-Acetyl-D-glucosamine 6-phosphate + ADP + H+ | cytosol | 2.7.1.59 | YPO1629 | -
ANHMK: 1;6-anhydrous-N-Acetylmuramate kinase | 1;6-anhydrous-N-Acetylmuramate + ATP + H2O -> N-acetylmuramate 6-phosphate + ADP + H+ | cytosol | - | YPO2372 | -
AGM3Pt2pp: GlcNAc-anhMurNAc tripeptide transport in via proton symport (periplasm) | N-Acetyl-D-glucosamine(anhydrous)N-Acetylmuramyl-tripeptide [periplasm] + H+ [periplasm] -> N-Acetyl-D-glucosamine(anhydrous)N-Acetylmuramyl-tripeptide [cytosol] + H+ [cytosol] | several | - | YPO3162 | -
AGM3PA: N-Acetyl-D-glucosamine(anhydrous)N-Acetylmuramyl-tripeptide amidase | N-Acetyl-D-glucosamine(anhydrous)N-Acetylmuramyl-tripeptide + H2O -> L-alanine-D-glutamate-meso-2;6-diaminoheptanedioate + N-Acetyl-D-glucosamine(anhydrous)N-Acetylmuramic acid | cytosol | - | YPO3423 | -
AGM3PH: N-Acetyl-D-glucosamine(anhydrous)N-Acetylmuramyl-tripeptide beta -1;4-N-acetylglucosaminidase | N-Acetyl-D-glucosamine(anhydrous)N-Acetylmuramyl-tripeptide + H2O -> N-Acetyl-D-glucosamine + 1;6-anhydrous-N-Acetylmuramyl-tripeptide | cytosol | - | YPO1615 | -
AM3PA: anhydrous-N-Acetylmuramyl-tripeptide amidase | 1;6-anhydrous-N-Acetylmuramyl-tripeptide + H2O -> L-alanine-D-glutamate-meso-2;6-diaminoheptanedioate + 1;6-anhydrous-N-Acetylmuramate | cytosol | - | YPO3423 | -
AGM4PApp: N-Acetyl-D-glucosamine(anhydrous)N-Acetylmuramyl-tetrapeptide amidase (periplasm) | N-Acetyl-D-glucosamine(anhydrous)N-Acetylmuramyl-tetrapeptide + H2O -> L-alanine-D-glutamate-meso-2;6-diaminoheptanedioate-D-alanine + N-Acetyl-D-glucosamine(anhydrous)N-Acetylmuramic acid | periplasm | - | YPO1023 | -
4PEPTabcpp: tetrapeptide (LalaDgluMdapDala) transport via ABC system (periplasm) | L-alanine-D-glutamate-meso-2;6-diaminoheptanedioate-D-alanine [periplasm] + ATP [cytosol] + H2O [cytosol] -> L-alanine-D-glutamate-meso-2;6-diaminoheptanedioate-D-alanine [cytosol] + ADP [cytosol] + H+ [cytosol] + Phosphate [cytosol] | several | - | - | -
UM4PL: UDP-N-acetylmuramate:L-alanyl-gamma-D-glutamyl-meso-diaminopimelate-D-alanine ligase | L-alanine-D-glutamate-meso-2;6-diaminoheptanedioate-D-alanine + ATP + UDP-N-acetylmuramate -> ADP + H+ + Phosphate + UDP-N-acetylmuramoyl-L-alanyl-D-gamma-glutamyl-meso-2;6-diaminopimelate-D-alanine | cytosol | - | YPO3519 | -
AGM4Pt2pp: GlcNAc-anhMurNAc tetrapeptide transport in via proton symport (periplasm) | N-Acetyl-D-glucosamine(anhydrous)N-Acetylmuramyl-tetrapeptide [periplasm] + H+ [periplasm] -> N-Acetyl-D-glucosamine(anhydrous)N-Acetylmuramyl-tetrapeptide [cytosol] + H+ [cytosol] | several | - | YPO3162 | -
AGM4PA: N-Acetyl-D-glucosamine(anhydrous)N-Acetylmuramyl-tetrapeptide amidase | N-Acetyl-D-glucosamine(anhydrous)N-Acetylmuramyl-tetrapeptide + H2O -> L-alanine-D-glutamate-meso-2;6-diaminoheptanedioate-D-alanine + N-Acetyl-D-glucosamine(anhydrous)N-Acetylmuramic acid | cytosol | - | YPO3423 | -
AGM4PH: N-Acetyl-D-glucosamine(anhydrous)N-Acetylmuramyl-tetrapeptide beta -1;4-N-acetylglucosaminidase | N-Acetyl-D-glucosamine(anhydrous)N-Acetylmuramyl-tetrapeptide + H2O -> N-Acetyl-D-glucosamine + 1;6-anhydrous-N-Acetylmuramyl-tetrapeptide | cytosol | - | YPO1615 | -
AM4PA: anhydrous-N-Acetylmuramyl-tetrapeptide amidase | 1;6-anhydrous-N-Acetylmuramyl-tetrapeptide + H2O -> L-alanine-D-glutamate-meso-2;6-diaminoheptanedioate-D-alanine + 1;6-anhydrous-N-Acetylmuramate | cytosol | - | YPO3423 | -
MDDEP3pp: murein D;D-endopeptidase (murein5px4p) (periplasm) | H2O + two disacharide linked murein units; pentapeptide crosslinked tetrapeptide (A2pm->D-ala) (middle of chain) -> two linked disacharide pentapeptide and tetrapeptide murein units (uncrosslinked; middle of chain) | periplasm | - | YPO3506 or YPO2752 or YPO1176 | -
MDDEP4pp: murein D;D-endopeptidase (murein4px4px4p) (periplasm) | H2O + three disacharide linked murein units (tetrapeptide crosslinked tetrapeptide (A2pm->D-ala) & tetrapeptide corsslinked tetrapeptide (A2pm->D-ala)) (middle of chain) -> three disacharide linked murein units (tetrapeptide crosslinked tetrapeptide (A2pm->D-ala); one uncrosslinked tetrapaptide) (middle of chain) | periplasm | - | YPO3506 or YPO2752 or YPO1176 | -
MLTGY4pp: murein lytic transglycosylase (murein4px4p4p) (periplasm) | three disacharide linked murein units (tetrapeptide crosslinked tetrapeptide (A2pm->D-ala); one uncrosslinked tetrapaptide) (middle of chain) -> N-Acetyl-D-glucosamine(anhydrous)N-Acetylmuramyl-tetrapeptide + two disacharide linked murein units; tetrapeptide corsslinked tetrapeptide (A2pm->D-ala) (middle of chain) | periplasm | - | YPO0452 or YPO1025 or YPO2957 or YPO2438 or YPO0954 | -
MDDEP1pp: murein D;D-endopeptidase (murein4px4p) (periplasm) | H2O + two disacharide linked murein units; tetrapeptide corsslinked tetrapeptide (A2pm->D-ala) (middle of chain) -> two linked disacharide tetrapeptide murein units (uncrosslinked; middle of chain) | periplasm | - | YPO3506 or YPO2752 or YPO1176 | -
MLTGY1pp: murein lytic transglycosylase (murein4p4p) (periplasm) | two linked disacharide tetrapeptide murein units (uncrosslinked; middle of chain) -> 2 N-Acetyl-D-glucosamine(anhydrous)N-Acetylmuramyl-tetrapeptide | periplasm | - | YPO0452 or YPO1025 or YPO2957 or YPO2438 or YPO0954 | -
MLTGY3pp: murein lytic transglycosylase (murein3p3p) (periplasm) | two linked disacharide tripeptide murein units (uncrosslinked; middle of chain) -> 2 N-Acetyl-D-glucosamine(anhydrous)N-Acetylmuramyl-tripeptide | periplasm | - | YPO0452 or YPO1025 or YPO2957 or YPO2438 or YPO0954 | -